One subsystem of Tdel_harm (saranicolesousa/S4WC), a genome-scale metabolic model of an organism or community that the file does not name: 3 reactions and 1 gene.
The model file names no subsystems; reactions are grouped by the subsystem or pathway that their identifiers have in BiGG, VMH, KEGG or MetaCyc, so a group may be only a fragment of its pathway.

1. carbonate hydro-lyase (carbon-dioxide-forming) (4.2.1.1)
   carbon dioxide + water <=> H+ + hydrogencarbonate  (cytosol)
   Genes: CCE91276
   KEGG R10092

2. carbonate hydro-lyase (carbon-dioxide-forming) (4.2.1.1)
   carbon dioxide + water <=> H+ + hydrogencarbonate  (mitochondrion)
   Genes: CCE91276
   KEGG R10092

3. carbonate hydro-lyase (carbon-dioxide-forming) (4.2.1.1)
   carbon dioxide + water <=> H+ + hydrogencarbonate  (nucleus)
   Genes: CCE91276
   KEGG R10092

Subsystem: Nitrogen metabolism